mbry_add_c0_from_modelseed (xinlia/BuildGEM): genome-scale metabolic model of Methylocystis bryophila
File mbry_add_c0_from_modelseed.xml in the GitHub repository xinlia/BuildGEM.

The model has 920 reactions, 1017 metabolites and 691 genes. Metabolites by compartment: cytosol 1017.
The model file names no subsystems; reactions are grouped by the subsystem or pathway that their identifiers have in BiGG, VMH, KEGG or MetaCyc, so a group may be only a fragment of its pathway.

Subsystems (reactions, genes):
- Purine metabolism: 63, 46
- Porphyrin and chlorophyll metabolism: 46, 37
- Fatty acid biosynthesis: 44, 19
- Pyrimidine metabolism: 36, 22
- Arginine and proline metabolism: 30, 22
- Glycolysis / Gluconeogenesis: 25, 28
- Valine, leucine and isoleucine degradation: 25, 21
- Glycine, serine and threonine metabolism: 24, 27
- Cysteine and methionine metabolism: 24, 28
- Glycerophospholipid metabolism: 23, 22
- Folate biosynthesis: 20, 13
- Aminoacyl-tRNA biosynthesis: 20, 22
- Phenylalanine, tyrosine and tryptophan biosynthesis: 18, 17
- Glyoxylate and dicarboxylate metabolism: 17, 33
- Alanine, aspartate and glutamate metabolism: 16, 16
- Tryptophan metabolism: 16, 10
- Valine, leucine and isoleucine biosynthesis: 15, 10
- Nicotinate and nicotinamide metabolism: 15, 14
- Biotin metabolism: 15, 14
- Fatty acid elongation: 14, 7
- Tyrosine metabolism: 14, 8
- Lipopolysaccharide biosynthesis: 14, 12
- One carbon pool by folate: 14, 10
- Pyruvate metabolism: 13, 17
- Reactions with no subsystem: 13, 14
- Citrate cycle (TCA cycle): 12, 14
- Pentose phosphate pathway: 12, 16
- Terpenoid backbone biosynthesis: 12, 9
- Methane metabolism: 12, 43
- Lysine biosynthesis: 11, 11
- Histidine metabolism: 11, 14
- Amino sugar and nucleotide sugar metabolism: 11, 8
- Pantothenate and CoA biosynthesis: 11, 9
- Sulfur metabolism: 11, 13
- Fructose and mannose metabolism: 10, 10
- Thiamine metabolism: 10, 10
- Carotenoid biosynthesis: 10, 3
- Starch and sucrose metabolism: 9, 9
- Phenylalanine metabolism: 9, 12
- Glutathione metabolism: 9, 17
- Riboflavin metabolism: 9, 9
- Vitamin B6 metabolism: 9, 6
- Galactose metabolism: 8, 6
- Ubiquinone and other terpenoid-quinone biosynthesis: 8, 7
- Selenocompound metabolism: 8, 12
- Nitrogen metabolism: 8, 30
- Fatty Acid Degradation: 7, 9
- Geraniol degradation: 7, 5
- Chlorocyclohexane and chlorobenzene degradation: 7, 4
- Streptomycin biosynthesis: 7, 10
- Peptidoglycan biosynthesis: 7, 5
- Chloroalkane and chloroalkene degradation: 7, 8
- Propanoate metabolism: 7, 7
- Limonene and pinene degradation: 7, 5
- Glycerolipid metabolism: 6, 5
- beta-Alanine metabolism: 5, 6
- Cyanoamino acid metabolism: 5, 1
- Toluene degradation: 5, 4
- Butanoate metabolism: 4, 8
- Lysine degradation: 4, 5
- Benzoate degradation: 4, 5
- Sphingolipid metabolism: 4, 4
- Aminobenzoate degradation: 4, 5
- Carbon fixation in photosynthetic organisms: 4, 8
- Synthesis and degradation of ketone bodies: 3, 3
- D-Glutamine and D-glutamate metabolism: 3, 3
- Inositol phosphate metabolism: 3, 6
- Pentose and glucuronate interconversions: 2, 2
- fatty acid elongation -- saturated: 2, 6
- Fluorobenzoate degradation: 2, 3
- Taurine and hypotaurine metabolism: 2, 2
- D-Alanine metabolism: 2, 2
- Naphthalene degradation: 2, 1
- Styrene degradation: 2, 2
- molybdenum cofactor biosynthesis: 2, 2
- Caprolactam degradation: 2, 3
- heterolactic fermentation: 1, 1
- Ascorbate and aldarate metabolism: 1, 1
- S-methyl-5-thio-alpha-D-ribose 1-phosphate degradation II: 1, 3
- Carbon fixation pathways in prokaryotes: 1, 1
- C5-Branched dibasic acid metabolism: 1, 2
- Butirosin and neomycin biosynthesis: 1, 1
- superpathway of branched chain amino acid biosynthesis: 1, 1
- Phenylpropanoid biosynthesis: 1, 1